LOS core oligosaccharide biosynthesis in Pseudomonas putida
Subsystem of Pseudomonas putida GB-1 SEED model (ModelSEED/ProjectNotebooks), a genome-scale metabolic model of Pseudomonas putida. It holds 5 reactions and 4 genes.

1. sedoheptulose 7-phosphate isomerase, EC 5.-.-.-
   Sedoheptulose7-phosphate <-> D-Glycero-D-manno-heptose7-phosphate  (cytosol)
   Genes: peg.4495

2. D-glycero-D-manno-heptose 7-phosphate kinase, EC 2.7.-.-
   ATP + D-Glycero-D-manno-heptose7-phosphate <-> ADP + D-Glycero-D-manno-heptose1-7-bisphosphate  (cytosol)
   Genes: peg.4951

3. D-glycero-D-manno-heptose 1,7-bisphosphate phosphatase, EC 3.1.-.-
   H2O + D-Glycero-D-manno-heptose1-7-bisphosphate -> Phosphate + H+ + D-Glycero-D-manno-heptose1-phosphate  (cytosol)
   Genes: peg.75

4. D-glycero-D-manno-hepose 1-phosphate adenyltransferase, EC 2.7.-.-
   ATP + D-Glycero-D-manno-heptose1-phosphate <-> PPi + ADP-D-glycero-D-manno-heptose  (cytosol)
   Genes: peg.4951

5. ADP-D-glycero-D-manno-heptose 6-epimerase, EC 5.1.3.20
   ADP-D-glycero-D-manno-heptose <-> ADP-L-glycero-D-manno-heptose  (cytosol)
   Genes: peg.2592

Genes: peg.4951, peg.2592, peg.75, peg.4495